One subsystem of eciCG875 (xueliang20/MPECMM), a genome-scale metabolic model of Corynebacterium glutamicum ATCC 13032: 8 reactions.
The model file names no subsystems; reactions are grouped by the subsystem or pathway that their identifiers have in BiGG, VMH, KEGG or MetaCyc, so a group may be only a fragment of its pathway.

1. Acyl-CoA dehydrogenase (butanoyl-CoA), EC 1.3.1.44, 1.3.1.9, 1.3.99.2
   H+ + NADH + Crotonoyl-CoA → NAD+ + Butanoyl-CoA  (cytosol) Closed in the default model.

2. Acyl-CoA dehydrogenase (hexanoyl-CoA), EC 1.3.1.44
   H+ + NADH + Trans-Hex-2-enoyl-CoA → NAD+ + Hexanoyl-CoA (n-C6:0CoA)  (cytosol) Closed in the default model.

3. Acyl-CoA dehydrogenase (octanoyl-CoA), EC 1.3.99.3
   NAD+ + Octanoyl-CoA (n-C8:0CoA) → H+ + NADH + Trans-Oct-2-enoyl-CoA  (cytosol) Closed in the default model.

4. Acyl-CoA dehydrogenase (tetradecanoyl-CoA), EC 1.3.99.3
   NAD+ + Tetradecanoyl-CoA (n-C14:0CoA) → H+ + NADH + Trans-Tetradec-2-enoyl-CoA  (cytosol) Closed in the default model.

5. Acyl-CoA dehydrogenase (butanoyl-CoA), EC 1.3.1.44, 1.3.1.9, 1.3.99.2
   H+ [cytosol] + NADH [cytosol] + Crotonoyl-CoA [cytosol] + 0.000141276 prot_Q8NTL8 → NAD+ [cytosol] + Butanoyl-CoA [cytosol]

6. Acyl-CoA dehydrogenase (hexanoyl-CoA), EC 1.3.1.44
   H+ [cytosol] + NADH [cytosol] + Trans-Hex-2-enoyl-CoA [cytosol] + 0.000141276 prot_Q8NTL8 → NAD+ [cytosol] + Hexanoyl-CoA (n-C6:0CoA) [cytosol]

7. Acyl-CoA dehydrogenase (octanoyl-CoA), EC 1.3.99.3
   NAD+ [cytosol] + Octanoyl-CoA (n-C8:0CoA) [cytosol] + 0.000141276 prot_Q8NTL8 → H+ [cytosol] + NADH [cytosol] + Trans-Oct-2-enoyl-CoA [cytosol]

8. Acyl-CoA dehydrogenase (tetradecanoyl-CoA), EC 1.3.99.3
   NAD+ [cytosol] + Tetradecanoyl-CoA (n-C14:0CoA) [cytosol] + 0.000141276 prot_Q8NTL8 → H+ [cytosol] + NADH [cytosol] + Trans-Tetradec-2-enoyl-CoA [cytosol]

Subsystem: Fatty Acid Degradation